Pentose phosphate pathway in Propionibacterium acnes ATCC 11828
Subsystem of Path2Models BMID000000142458, a genome-scale metabolic model of Propionibacterium acnes ATCC 11828. It holds 22 reactions and 26 genes.
The model assigns no subsystems; reactions are grouped by the KEGG pathway of their KEGG reaction, so a group may be only a fragment of its pathway. Arrows are two-way because the pipeline did not curate directions.

reaction | equation | compartment | EC | gene rule | PMID
D-fructose-1,6-bisphosphate D-glyceraldehyde-3-phosphate-lyase (glycerone-phosphate-forming) | D-fructofuranose 1,6-bisphosphate(4-) ⇌ D-glyceraldehyde 3-phosphate + glycerone phosphate | intracellular | 4.1.2.13 | TIIST44_02835 or TIIST44_02895 | -
2-dehydro-3-deoxy-D-gluconate-6-phosphate D-glyceraldehyde-3-phosphate-lyase | pyruvate + D-glyceraldehyde 3-phosphate ⇌ 2-dehydro-3-deoxy-6-phosphonato-D-gluconate(3-) | intracellular | 4.1.2.-, 4.1.2.14 | TIIST44_03400 or TIIST44_06570 | -
ATP:2-dehydro-3-deoxy-D-gluconate 6-phosphotransferase | H(+) + 2-dehydro-3-deoxy-6-phosphonato-D-gluconate(3-) + ADP ⇌ ATP + 2-dehydro-3-deoxy-D-gluconate | intracellular | 2.7.1.45 | TIIST44_06565 or TIIST44_10235 | -
2-deoxy-D-ribose-5-phosphate acetaldehyde-lyase (D-glyceraldehyde-3-phosphate-forming) | D-glyceraldehyde 3-phosphate + acetaldehyde ⇌ 2-deoxy-D-ribofuranose 5-phosphate(2-) | intracellular | 4.1.2.4 | TIIST44_03000 or TIIST44_08550 | -
R02750 | H(+) + 2-deoxy-D-ribofuranose 5-phosphate(2-) + ADP ⇌ ATP + Deoxyribose | intracellular | 2.7.1.15 | TIIST44_04695 or TIIST44_08570 | -
Sedoheptulose-7-phosphate:D-glyceraldehyde-3-phosphate glycolaldehyde transferase | sedoheptulose 7-phosphate(2-) + D-glyceraldehyde 3-phosphate ⇌ D-xylulose 5-phosphate(2-) + D-ribose 5-phosphate | intracellular | 2.2.1.1 | TIIST44_04405 | -
ATP:D-ribose-5-phosphate diphosphotransferase | H(+) + AMP + 5-phosphoribosyl diphosphate ⇌ ATP + D-ribose 5-phosphate | intracellular | 2.7.6.1 | TIIST44_07435 | -
ATP:D-ribose 5-phosphotransferase | H(+) + ADP + D-ribose 5-phosphate ⇌ ATP + beta-D-ribose | intracellular | 2.7.1.15 | TIIST44_04695 or TIIST44_08570 | -
D-ribose-5-phosphate aldose-ketose-isomerase | D-ribulose 5-phosphate(2-) ⇌ D-ribose 5-phosphate | intracellular | 5.3.1.20, 5.3.1.6 | TIIST44_00925 or TIIST44_04435 | -
D-Ribose 1,5-phosphomutase | alpha-D-ribose 1-phosphate(2-) ⇌ D-ribose 5-phosphate | intracellular | 5.4.2.2, 5.4.2.7 | TIIST44_09115 | -
D-Ribulose-5-phosphate 3-epimerase | D-xylulose 5-phosphate(2-) ⇌ D-ribulose 5-phosphate(2-) | intracellular | 5.1.3.1 | TIIST44_08635 | -
6-phospho-D-gluconate:NADP+ 2-oxidoreductase (decarboxylating) | CO(2) + D-ribulose 5-phosphate(2-) + NADPH ⇌ 6-phosphonatooxy-D-gluconate + NADP(+) | intracellular | 1.1.1.-, 1.1.1.44 | TIIST44_00955 | -
6-Phospho-D-glucono-1,5-lactone lactonohydrolase | H2O + 6-O-phosphono-D-glucono-1,5-lactone ⇌ H(+) + 6-phosphonatooxy-D-gluconate | intracellular | 3.1.1.31 | TIIST44_00820 | -
ATP:D-Gluconate 6-phosphotransferase | H(+) + 6-phosphonatooxy-D-gluconate + ADP ⇌ ATP + D-gluconate | intracellular | 2.7.1.12 | TIIST44_10745 | -
D-glucose-6-phosphate:NADP+ 1-oxidoreductase | H(+) + 6-O-phosphono-D-glucono-1,5-lactone + NADPH ⇌ NADP(+) + beta-D-glucose 6-phosphate(2-) | intracellular | 1.1.1.49 | TIIST44_00810 | -
alpha-D-Glucose 6-phosphate ketol-isomerase | alpha-D-glucose 6-phosphate(2-) ⇌ beta-D-glucose 6-phosphate(2-) | intracellular | 5.1.3.15, 5.3.1.9 | TIIST44_03390 or TIIST44_03035 | -
D-Fructose 6-phosphate:D-glyceraldehyde-3-phosphate glycolaldehyde transferase | D-xylulose 5-phosphate(2-) + D-erythrose 4-phosphate(2-) ⇌ D-glyceraldehyde 3-phosphate + beta-D-fructofuranose 6-phosphate(2-) | intracellular | 2.2.1.1 | TIIST44_04405 | -
sedoheptulose-7-phosphate:D-glyceraldehyde-3-phosphate glyceronetransferase | D-erythrose 4-phosphate(2-) + beta-D-fructofuranose 6-phosphate(2-) ⇌ sedoheptulose 7-phosphate(2-) + D-glyceraldehyde 3-phosphate | intracellular | 2.2.1.2 | TIIST44_07010 | -
ATP:D-fructose-6-phosphate 1-phosphotransferase | H(+) + D-fructofuranose 1,6-bisphosphate(4-) + ADP ⇌ ATP + beta-D-fructofuranose 6-phosphate(2-) | intracellular | 2.7.1.11 | TIIST44_04140 or TIIST44_05090 or TIIST44_05370 | -
alpha-D-Glucose 6-phosphate ketol-isomerase | beta-D-fructofuranose 6-phosphate(2-) ⇌ alpha-D-glucose 6-phosphate(2-) | intracellular | 5.3.1.9 | TIIST44_03390 | -
D-Fructose-1,6-bisphosphate 1-phosphohydrolase | H2O + D-fructofuranose 1,6-bisphosphate(4-) ⇌ beta-D-fructofuranose 6-phosphate(2-) + phosphate | intracellular | 3.1.3.11 | TIIST44_04140 or TIIST44_05090 or TIIST44_05370 | -
ADP:D-fructose-6-phosphate 1-phosphotransferase | H(+) + AMP + D-fructofuranose 1,6-bisphosphate(4-) ⇌ ADP + beta-D-fructofuranose 6-phosphate(2-) | intracellular | 2.7.1.146 | TIIST44_04140 or TIIST44_05090 or TIIST44_05370 | -

Genes: TIIST44_02835, TIIST44_02895, TIIST44_04140, TIIST44_05090, TIIST44_05370, TIIST44_03390, TIIST44_03035, TIIST44_03400, TIIST44_06570, TIIST44_04695, TIIST44_08570, TIIST44_03000, TIIST44_08550, TIIST44_07435, TIIST44_04405, TIIST44_00925, TIIST44_04435, TIIST44_08635, TIIST44_00955, TIIST44_00820, TIIST44_00810, TIIST44_06565, TIIST44_10235, TIIST44_10745, TIIST44_07010, TIIST44_09115